iCbes, Genome-scale metabolic model of Cladicellulosiruptor bescii (zhanglab/GEM-iCbes), a genome-scale metabolic model of an organism or community that the file does not name: subsystems with one or two reactions

"Transmembrane, Energy metabolism"
- H2O [cytosol] + ATP [cytosol] + 4 H+ [cytosol] ⇌ ADP [cytosol] + Orthophosphate [cytosol] + 5 H+ [extracellular space]. H+ dependent F0F1 ATP synthase, encoded by Athe_1430 and Athe_1429 and Athe_1428 and Athe_1427 and Athe_1426 and Athe_1425 and Athe_1424 and Athe_1423. PMID 31097544, 26536872, 8905099, 16816177.
- 3 H+ [cytosol] + Reduced ferredoxin (Cbes-specific) (CbFdred) [cytosol] → H+ [extracellular space] + Oxidized ferredoxin (Cbes-specific) (CbFdox) [cytosol] + Hydrogen [cytosol]. H2-evolving membrane-bound hydrogenase ([Ni-Fe]) (EC 1.12.7.2), encoded by Athe_1087 and Athe_1086 and Athe_1085 and Athe_1084 and Athe_1083 and Athe_1082. PMID 26536872, 31097544, 15256587.

"Energy metabolism"
- NADH + 3 H+ + Reduced ferredoxin (Cbes-specific) (CbFdred) ⇌ NAD+ + Oxidized ferredoxin (Cbes-specific) (CbFdox) + 2 Hydrogen in the cytosol. Bifurcating hydrogenase ([Fe-Fe]) (EC 1.12.1.4), encoded by Athe_1299 and Athe_1298 and Athe_1297 and Athe_1296 and Athe_1295. PMID 26536872, 31097544, 30009131.
- NADH + 2 NADP+ + H+ + Reduced ferredoxin (Cbes-specific) (CbFdred) ⇌ NAD+ + 2 NADPH + Oxidized ferredoxin (Cbes-specific) (CbFdox) in the cytosol. NADH-dependent reduced ferredoxin:NADP+ oxidoreductase (EC 1.6.1.4), encoded by Athe_0645 and Athe_0644. PMID 28705933, 22800682, 26139605.

"Nitrogen metabolism"
- H2O + NAD+ + Ammonia ⇌ NADH + H+ + Hydroxylamine in the cytosol. ammonia:NAD+ oxidoreductase (EC 1.7.1.10, 1.7.99.1), encoded by Athe_1173 and Athe_1172.

"D-Alanine metabolism"
- L-Alanine ⇌ D-Alanine in the cytosol. alanine racemase (EC 5.1.1.1), encoded by Athe_1903.
- ATP + 2 D-Alanine ⇌ ADP + Orthophosphate + H+ + D-Alanyl-D-alanine in the cytosol. D-alanine:D-alanine ligase (ADP-forming) (EC 6.3.2.4), encoded by Athe_2039.

"beta-Alanine metabolism"
- L-Aspartate + H+ → CO2 + beta-Alanine in the cytosol. L-aspartate 1-carboxy-lyase (beta-alanine-forming) (EC 4.1.1.11, 4.1.1.15), encoded by Athe_1979.
- ATP + beta-Alanine + (R)-Pantoate ⇌ Diphosphate + AMP + H+ + Pantothenate in the cytosol. (R)-Pantoate:beta-alanine ligase (AMP-forming) (EC 6.3.2.1), encoded by Athe_1980.

"Phenylalanine metabolism"
- 2-Oxoglutarate + L-Phenylalanine ⇌ L-Glutamate + Phenylpyruvate in the cytosol. L-Phenylalanine:2-oxoglutarate aminotransferase (EC 2.6.1.1, 2.6.1.5, 2.6.1.9, 2.6.1.57), encoded by Athe_0846.
- ATP + CoA + Phenylacetic acid ⇌ Diphosphate + AMP + Phenylacetyl-CoA in the cytosol. Phenylacetate:CoA ligase (EC 6.2.1.30), encoded by Athe_1010 or Athe_1504 or Athe_1507 or Athe_2035.

"Ubiquinone and other terpenoid-quinone biosynthesis"
- 2-Oxoglutarate + L-Tyrosine ⇌ L-Glutamate + 3-(4-Hydroxyphenyl)pyruvate in the cytosol. L-tyrosine:2-oxoglutarate aminotransferase (EC 2.6.1.1, 2.6.1.5, 2.6.1.9, 2.6.1.57), encoded by Athe_0846.

"Propanoate metabolism"
- Orthophosphate + Propanoyl-CoA ⇌ CoA + Propanoyl phosphate in the cytosol. propanoyl-CoA:phosphate propanoyltransferase (EC 2.3.1.8, 2.3.1.222), encoded by Athe_1494.
- ATP + Propanoate ⇌ ADP + Propanoyl phosphate in the cytosol. ATP:propanoate phosphotransferase (EC 2.7.2.1, 2.7.2.15), encoded by Athe_1493.

"Carbon fixation in photosynthetic organisms"
- D-Fructose 6-phosphate + D-Glyceraldehyde 3-phosphate ⇌ D-Xylulose 5-phosphate + D-Erythrose 4-phosphate in the cytosol. D-Fructose 6-phosphate:D-glyceraldehyde-3-phosphate glycolaldehyde transferase (EC 2.2.1.1), encoded by Athe_2328 or (Athe_2060 and Athe_2059).
- Sedoheptulose 1,7-bisphosphate ⇌ Glycerone phosphate + D-Erythrose 4-phosphate in the cytosol. sedoheptulose 1,7-bisphosphate D-glyceraldehyde-3-phosphate-lyase (EC 4.1.2.13), encoded by Athe_0621.

"Biosynthesis of amino acids"
- H2O + 2 NAD+ + L-Histidinol ⇌ 2 NADH + 3 H+ + L-Histidine in the cytosol. L-histidinol:NAD+ oxidoreductase (EC 1.1.1.23), encoded by Athe_1478.

"Fatty acid degradation"
- FAD + H+ + Butanoyl-CoA ⇌ Crotonoyl-CoA + FADH2 in the cytosol. butanoyl-CoA:electron-transfer flavoprotein 2,3-oxidoreductase (EC 1.3.3.6, 1.3.8.1, 1.3.8.7, 1.3.99.-), encoded by Athe_1232.
- FAD + H+ + Hexanoyl-CoA ⇌ FADH2 + trans-Hex-2-enoyl-CoA in the cytosol. hexanoyl-CoA:electron-transfer flavoprotein 2,3-oxidoreductase (EC 1.3.3.6, 1.3.8.1, 1.3.8.7, 1.3.8.8, 1.3.99.-), encoded by Athe_1232.

"Glycerophospholipid metabolism / Cell Envelope Biosynthesis"
- H2O + Phosphatidate / 1,2-Diacyl-sn-glycerol 3-phosphate → Orthophosphate + 1,2-Diacyl-sn-glycerol in the cytosol. 1,2-diacyl-sn-glycerol 3-phosphate phosphohydrolase (EC 3.1.3.4, 3.1.3.81), no gene assigned.

"Cyanoamino acid metabolism"
- H2O + Amygdalin → D-Glucose + Prunasin in the cytosol. amygdalin beta-glucosidase (EC 3.2.1.21, 3.2.1.117), encoded by Athe_0458.
- H2O + Prunasin → D-Glucose + Mandelonitrile in the cytosol. (R)-Prunasin beta-D-glucohydrolase (EC 3.2.1.21, 3.2.1.118), encoded by Athe_0458.

"Aminobenzoate degradation"
- H2O + 4-Nitrophenyl phosphate ⇌ Orthophosphate + H+ + 4-Nitrophenol in the cytosol. 4-nitrophenyl phosphate phosphohydrolase (EC 3.1.3.1, 3.1.3.2, 3.1.3.41), encoded by Athe_2754.

"One carbon pool by folate
- 10-Formyltetrahydrofolate + L-Methionyl-tRNA ⇌ H+ + Tetrahydrofolate + N-Formylmethionyl-tRNA in the cytosol. 10-Formyltetrahydrofolate:L-methionyl-tRNA N-formyltransferase (EC 2.1.2.9), encoded by Athe_1040.

Aminoacyl-tRNA biosynthesis"
- 10-Formyltetrahydrofolate + L-Methionyl-tRNA ⇌ H+ + Tetrahydrofolate + N-Formylmethionyl-tRNA in the cytosol. 10-Formyltetrahydrofolate:L-methionyl-tRNA N-formyltransferase (EC 2.1.2.9), encoded by Athe_1040.

"Phenylpropanoid biosynthesis"
- H2O + cis-beta-D-Glucosyl-2-hydroxycinnamate → D-Glucose + cis-2-Hydroxycinnamate in the cytosol. beta-D-Glucosyl-2-coumarinate glucohydrolase (EC 3.2.1.21), encoded by Athe_0458.

"Thiamine metabolism,Terpenoid backbone biosynthesis"
- Pyruvate + H+ + D-Glyceraldehyde 3-phosphate → CO2 + 1-deoxy-D-xylulose 5-phosphate in the cytosol. 1-Deoxy-D-xylulose-5-phosphate pyruvate-lyase (carboxylating) (EC 2.2.1.7), encoded by Athe_1288.

"Methane metabolism"
- H2O + (2R)-O-Phospho-3-sulfolactate ⇌ Orthophosphate + (2R)-3-Sulfolactate in the cytosol. (R)-2-phospho-3-sulfolactate phosphohydrolase (EC 3.1.3.71), encoded by Athe_0305.
- L-Serine + 5,6,7,8-Tetrahydromethanopterin ⇌ H2O + Glycine + 5,10-Methylenetetrahydromethanopterin in the cytosol. 5,10-methylenetetrahydromethanopterin:glycine hydroxymethyltransferase (EC 2.1.2.1), encoded by Athe_1060.

"Biosynthesis of ansamycins"
- D-Ribose 5-phosphate + Aminofructose 6-phosphate ⇌ Sedoheptulose 7-phosphate + Iminoerythrose 4-phosphate in the cytosol. sedoheptulose-7-phosphate:D-glyceraldehyde-3-phosphate glycolaldehydetransferase (EC 2.2.1.1), encoded by Athe_2328 or (Athe_2060 and Athe_2059).

"Flavone and flavonol biosynthesis"
- H2O + Luteolin 7-O-[beta-D-glucuronosyl-(1->2)-beta-D-glucuronide]-4'-O-beta-D-glucuronide ⇌ D-Glucuronate + Luteolin 7-O-[beta-D-glucuronosyl-(1->2)-beta-D-glucuronide] in the cytosol. beta-D-glucuronoside glucuronosohydrolase (EC 3.2.1.31), encoded by Athe_2086.

"Glutathione metabolism"
- S-Adenosylmethioninamine + Cadaverine ⇌ H+ + 5'-Methylthioadenosine + Aminopropylcadaverine in the cytosol. S-adenosylmethioninamine:cadaverine 3-aminopropyltransferase (EC 2.5.1.16), encoded by Athe_1314.

"Sulfur metabolism"
- FAD + AMP + 2 H+ + Sulfite ⇌ Adenylyl sulfate + FADH2 in the cytosol. AMP,sulfite:acceptor oxidoreductase (adenosine-5'-phosphosulfate-forming) (EC 1.8.99.2), encoded by Athe_1192 and Athe_1191.

"Inositol phosphate metabolism"
- 1-Keto-D-chiro-inositol ⇌ 2-Inosose in the cytosol. 2,4,6/3,5-pentahydroxycyclohexanone 2-isomerase (EC 5.3.99.11), encoded by Athe_0345.

"2-Oxocarboxylic acid metabolism"
- (2R,3S)-3-Isopropylmalate ⇌ alpha-Isopropylmalate in the cytosol. (2R,3S)-3-isopropylmalate hydro-lyase (2-isopropylmaleate-forming) (EC 4.2.1.33), encoded by Athe_2101 and Athe_2100.

"Ionization"
- H2O + CO2 ⇌ H+ + HCO3- in the cytosol. non-enzymatic ionization of CO2 to HCO3-, no gene assigned.
- NH4+ ⇌ Ammonia + H+ in the cytosol. non-enzymatic ionization of NH4+, no gene assigned.